AGORA2 Rhizobium leguminosarum bv viciae WSM1481, a genome-scale metabolic model of Rhizobium leguminosarum bv viciae WSM1481: subsystems with one or two reactions

Polycyclic aromatic hydrocarbon degradation
1. Salicylate hydroxylase (EC 1.14.13.1)
   1-Hydroxy-2-naphthoate + 2 H+ + NADH + O2 → 1,2-Naphthalenediol + CO2 + H2O + NAD+  (cytosol)
   Genes: RLEG19_RS0126875 or RLEG19_RS0100110
2. salicylate,NADH:oxygen oxidoreductase (1-hydroxylating, decarboxylating), EC 1.14.13.1
   H+ + NADH + O2 + Salicylic acid, o-Hydroxybenzoic acid → Catechol + CO2 + H2O + NAD+  (cytosol)
   Genes: RLEG19_RS0100110 or RLEG19_RS0126875

Carbon fixation pathways in prokaryotes
1. 3-Hydroxypropionyl-CoA hydro-lyase
   3-hydroxypropanoyl-CoA(4-) ⇌ H2O + acryloyl-CoA(4-)  (cytosol)
   Genes: RLEG19_RS0119030 or RLEG19_RS0125900 or RLEG19_RS0131070 or RLEG19_RS0133130 or RLEG19_RS0128240 or RLEG19_RS0123020

Aminobenzoate degradation
1. 4-Nitrophenyl phosphate phosphohydrolase, EC 3.1.3.1, 3.1.3.2, 3.1.3.41
   4-nitrophenyl phosphate(2-) + H2O → H+ + phosphate + 4-Hydroxynitrobenzene, p-Nitrophenol  (cytosol)
   Genes: RLEG19_RS0123120 or RLEG19_RS0113650 or RLEG19_RS0104210
2. Acylamide aminohydrolase, EC 3.5.1.4
   Benzamide + H2O → benzoate + Ammonium  (cytosol)
   Genes: RLEG19_RS0111250

Biotin metabolism
1. adenosylmethionine-8-amino-7-oxononanoate transaminase, EC 2.6.1.62
   8-Amino-7-oxononanoate + S-Adenosyl-L-methionine ⇌ S-Adenosyl-4-methylthio-2-oxobutanoate + 7,8-Diaminononanoate  (cytosol)
   Genes: RLEG19_RS0127215
2. biotin-carboxyl-carrier-protein:carbon-dioxide ligase (ADP-forming)
   Holocarboxylase (biotin covalent bound to Lys residue of apoC) + ATP + Bicarbonate → ADP + Carboxybiotin-carboxyl-carrier protein + H+ + phosphate  (cytosol)
   Genes: unknown gene and (RLEG19_RS0135875 or RLEG19_RS0125080) and unknown gene and (RLEG19_RS0125075 or RLEG19_RS0135880)

Transport, extracellular
1. Benzamide diffusion extracellular to periplasm
   Benzamide [extracellular space] ⇌ Benzamide [periplasm]
2. Indole-3-pyruvate decarboxylase, EC 4.1.1.43, 4.1.1.74
   H+ + Indolepyruvate ⇌ CO2 + indol-3-ylacetaldehyde  (cytosol)
   Genes: RLEG19_RS0104400 or RLEG19_RS0125340

Nucleotide sugar metabolism
1. Glucose-1-Phosphate Thymidylyltransferase, EC 2.7.7.24
   dTTP + D-Glucose 1-phosphate + H+ → dTDP-glucose(2-) + Diphosphate  (cytosol)
   Genes: RLEG19_RS0110120 or RLEG19_RS0118075 or RLEG19_RS0122720
2. DTDPglucose 4, 6-Dehydratase, EC 4.2.1.46
   dTDP-glucose(2-) → dTDP-4-dehydro-6-deoxy-alpha-D-glucose(2-) + H2O  (cytosol)
   Genes: RLEG19_RS0122730 or RLEG19_RS0110110 or RLEG19_RS0118180 or RLEG19_RS0107830

Heparan sulfate degradation
1. B-galactosidase (Lactulose)
   H2O + Lactulose → D-Fructose + D-Galactose  (cytosol)
   Genes: 935554.3.2228_12.peg or 935554.3.6924_12.peg or 935554.3.996_16.peg

tRNA Charging
1. Glutamyl-tRNA synthetase, EC 6.1.1.17
   ATP + L-glutamate + tRNA (Glu) → AMP + L-Glutamyl-tRNA(Glu) + Diphosphate  (cytosol)
   Genes: RLEG19_RS0110675

Tetrahydrobiopterin metabolism
1. GTP Cyclohydrolase I, EC 3.5.4.16
   GTP + H2O → 7,8-dihydroneopterin 3-triphosphate(4-) + Formate + H+  (cytosol)
   Genes: RLEG19_RS0101845
2. Tetrahydrobiopterin-4A-Carbinolamine Dehydratase
   4a-hydroxytetrahydrobiopterin → 6,7-dihydrobiopterin + H2O  (cytosol)
   Genes: RLEG19_RS0112690

Miscellaneous
1. Carboxylic Acid Dissociation, EC 4.2.1.1
   CO2 + H2O ⇌ H+ + Bicarbonate  (cytosol)
   Genes: RLEG19_RS0113675

Biosynthesis of siderophore group nonribosomal peptides
1. isochorismatase, EC 3.3.2.1
   H2O + Isochorismate → 2,3-Dihydro-2,3-dihydroxybenzoate + Pyruvate  (cytosol)
   Genes: RLEG19_RS0136270 or RLEG19_RS0136285 or RLEG19_RS0133140 or RLEG19_RS0102505

Nitrogen metabolism
1. Nitrogenase, EC 1.19.6.1
   16 ATP + 8 Reduced ferredoxin + 16 H2O + 2 Nitrogen → 16 ADP + 8 Oxidized ferredoxin + 2 Hydrogen + 12 H+ + 4 Ammonium + 16 phosphate  (cytosol)
   Genes: RLEG19_RS0127670 or RLEG19_RS0127675 or RLEG19_RS0127665
2. Ureidoglycolate hydrolase, EC 3.5.3.19
   H2O + 2 H+ + (-)-Ureidoglycolate → CO2 + glyoxylate + 2 Ammonium  (cytosol)
   Genes: RLEG19_RS0107560

Oxidative phosphorylation
1. Inorganic Diphosphatase, EC 3.6.1.1
   H2O + Diphosphate → H+ + 2 phosphate  (cytosol)
   Genes: RLEG19_RS0112555

ROS detoxification
1. Superoxide Dismutase, EC 1.15.1.1
   2 H+ + 2 superoxide → Hydrogen peroxide + O2  (cytosol)
   Genes: RLEG19_RS0121190 or RLEG19_RS0122155
2. Hydrogen-Peroxide:Hydrogen-Peroxide Oxidoreductase Ec:1.11.1.6
   2 Hydrogen peroxide → 2 H2O + O2  (cytosol)
   Genes: RLEG19_RS0130145 or RLEG19_RS0124705 or RLEG19_RS0129660

Others
1. Peptide-methionine thioredoxin-disulfide S-oxidoreductase
   H2O + Peptide-L-methionine + Oxidized thioredoxin ⇌ Peptide-L-methionine (R)-S-oxide + Reduced thioredoxin  (cytosol)
   Genes: RLEG19_RS0121365 or RLEG19_RS0111105